One subsystem of 1338.85 (emmamglass/Bacterial_Pathogens_GENRE_Database), a genome-scale metabolic model of Streptococcus intermedius: 19 reactions and 40 genes.
The model file names no subsystems; reactions are grouped by the subsystem or pathway that their identifiers have in BiGG, VMH, KEGG or MetaCyc, so a group may be only a fragment of its pathway.
Gene identifiers with a prefix, such as cbe:Cbei_0735, appear to be sequence matches in KEGG and can belong to other species.

1. Sucrose Alpha-Glucohydrolase, EC 3.2.1.10, 3.2.1.20, 3.2.1.26
   Sucrose + H2O ⇌ D-Fructose + ALPHA-D-GLUCOSE  (cytosol)
   Genes: cbe:Cbei_0735 or laci:CW733_16145 or sie:SCIM_1181 or sib:SIR_1504

2. Stachyose Fructohydrolase, EC 3.2.1.26
   Stachyose + H2O ⇌ Manninotriose + D-Fructose  (cytosol)
   Genes: sie:SCIM_1181 or sib:SIR_1504

3. Raffinose Fructohydrolase, EC 3.2.1.26
   Melitose + H2O ⇌ Melibiose + D-Fructose  (cytosol)
   Genes: sie:SCIM_1181 or sib:SIR_1504

4. Lactose galactohydrolase, EC 3.2.1.108
   H2O + beta-Lactose ⇌ beta D-Galactose + ALPHA-D-GLUCOSE  (cytosol)
   Genes: siu:SII_0432

5. 4-epimerase, EC 5.1.3.2
   UDP-glucose ⇌ UDP-galactose  (cytosol)
   Genes: eft:M395_04340 or sib:SIR_1892 or sib:SIR_0937

6. UDPglucose:alpha-D-galactose-1-phosphate uridylyltransferase, EC 2.7.7.12
   UDP-glucose + D-Galactose 1-phosphate ⇌ UDP-galactose + Glucose-1-phosphate  (cytosol)
   Genes: sie:SCIM_0948 or vao:FA707_01720

7. Protein-N(pai)-phosphohistidine:sugar N(pai)-phosphotransferase, EC 2.7.1.69
   Dulcose + Protein N-pros-phosphohistidine ⇌ Galactitol 1-phosphate + Protein histidine  (cytosol)
   Genes: tte:TTE0181 or laca:LAC1533_1953 or eav:EH197_02780

8. Protein-N(pai)-phosphohistidine:sugar N(pai)-phosphotransferase, EC 2.7.1.69
   beta-Lactose + Protein N-pros-phosphohistidine ⇌ Lactose-6-phosphate + Protein histidine  (cytosol)
   Genes: eft:M395_00605 or lba:Lebu_0589 or ssb:SSUBM407_0886 or csb:CLSA_c41090 or sfq:C7J90_06165 or sie:SCIM_1141 or seq:SZO_15230 or sscu:CEP64_06365 or sib:SIR_0450 or lhf:JCM16775_1975 or lot:AXF11_06470

9. Lactose 6-phosphate 6-phosphogalactohydrolase, EC 3.2.1.85
   H2O + Lactose-6-phosphate ⇌ beta-D-Glucose + 6-Phospho-D-galactose  (cytosol)
   Genes: siu:SII_0436

10. D-Galactose 6-phosphate ketol-isomerase, EC 5.3.1.26
   6-Phospho-D-galactose ⇌ D-Tagatose 6-phosphate  (cytosol)
   Genes: sie:SCIM_1150 or sie:SCIM_1149

11. CTP:D-Tagatose 6-phosphate 1-phosphotransferase, EC 2.7.1.11
   CTP + D-Tagatose 6-phosphate ⇌ H+ + CDP + D-Tagatose 1,6-biphosphate  (cytosol)
   Genes: sie:SCIM_1064

12. D-Tagatose 1,6-Bisphosphate D-Glyceraldehyde-3-Phosphate-Lyase (Glycerone-Phosphate-Forming), EC 4.1.2.40
   D-Tagatose 1,6-biphosphate ⇌ Glycerone-phosphate + Glyceraldehyde3-phosphate  (cytosol)
   Genes: siu:SII_0424 or sib:SIR_0075 or sus:Acid_1436

13. ITP:D-Tagatose 6-phosphate 1-phosphotransferase, EC 2.7.1.11
   ITP + D-Tagatose 6-phosphate ⇌ H+ + IDP + D-Tagatose 1,6-biphosphate  (cytosol)
   Genes: sie:SCIM_1064

14. UTP:D-Tagatose 6-phosphate 1-phosphotransferase, EC 2.7.1.11
   UTP + D-Tagatose 6-phosphate ⇌ UDP + H+ + D-Tagatose 1,6-biphosphate  (cytosol)
   Genes: sie:SCIM_1064

15. ATP:D-tagatose-6-phosphate 1-phosphotransferase, EC 2.7.1.11, 2.7.1.144, 2.7.1.56
   ATP + D-Tagatose 6-phosphate ⇌ ADP + H+ + D-Tagatose 1,6-biphosphate  (cytosol)
   Genes: sie:SCIM_1064 or siu:SII_0431

16. Protein-N(pai)-phosphohistidine:N-Acetyl-D-galactosamine N(pai)-phosphotransferase, EC 2.7.1.69
   N-Acetyl-beta-D-galactosamine + Protein N-pros-phosphohistidine ⇌ N-Acetyl-D-galactosamine 6-phosphate + Protein histidine  (cytosol)
   Genes: sie:SCIM_1353 or sie:SCIM_1460 or sie:SCIM_1352 or sie:SCIM_1351 or sie:SCIM_1355

17. Protein-N(Pai)-Phosphohistidine:D-Galactosamine N(Pai)-Phosphotransferase, EC 2.7.1.69
   D-Chondrosamine + Protein N-pros-phosphohistidine ⇌ D-Galactosamine 6-phosphate + Protein histidine  (cytosol)
   Genes: sie:SCIM_1460 or sie:SCIM_1355

18. ATP:D-galactose 1-phosphotransferase, EC 2.7.1.6
   Galactose + ATP ⇌ D-Galactose 1-phosphate + ADP + H+  (cytosol)
   Genes: siu:SII_0693

19. Galactan Galactohydrolase, EC 3.2.1.145, 3.2.1.23
   H2O → beta D-Galactose  (cytosol)
   Genes: siu:SII_0069 or arh:AHiyo8_44430 or siu:SII_0432

Subsystem: Galactose metabolism